AGORA2 Actinobacillus pleuropneumoniae serovar 7 str AP76: Phenylalanine metabolism
Organism: Actinobacillus pleuropneumoniae serovar 7 str AP76
13 reactions and 19 genes.

reaction | equation | compartment | EC | gene rule | PMID
3-deoxy-D-arabino-heptulosonate 7-phosphate synthetase | D-Erythrose 4-phosphate + H2O + Phosphoenolpyruvate → 2-Dehydro-3-deoxy-D-arabino-heptonate 7-phosphate + phosphate | cytosol | 4.1.2.15 | unknown gene and (APP7_RS00960 or APP7_RS03385) and unknown gene | -
3-dehydroquinate synthase | 2-Dehydro-3-deoxy-D-arabino-heptonate 7-phosphate → 3-Dehydroquinate + phosphate | cytosol | 4.2.3.4 | APP7_RS01000 or aroB | -
3-dehydroquinate dehydratase, irreversible | 3-Dehydroquinate → 3-Dehydroshikimate + H2O | cytosol | 4.2.1.10 | APP7_RS10205 or aroQ | -
shikimate dehydrogenase | 3-Dehydroshikimate + H+ + NADPH ⇌ NADP+ + Shikimate | cytosol | 1.1.1.25 | APP7_RS06110 or WP_005601621.1 | -
shikimate kinase | ATP + Shikimate → ADP + H+ + Shikimate 5-phosphate | cytosol | 2.7.1.71 | 537457.7.199_1.peg | -
3-phosphoshikimate 1-carboxyvinyltransferase | Phosphoenolpyruvate + Shikimate 5-phosphate ⇌ 5-O-(1-Carboxyvinyl)-3-phosphoshikimate + phosphate | cytosol | 2.5.1.19 | 537457.7.762_6.peg | -
chorismate synthase | 5-O-(1-Carboxyvinyl)-3-phosphoshikimate → chorismate + phosphate | cytosol | 4.2.3.5 | 537457.7.812_9.peg | -
chorismate mutase | chorismate → Prephenate | cytosol | 5.4.99.5 | 537457.7.1112_10_13.peg or 537457.7.189_10_23.peg | -
L-arogenate:2-oxoglutarate aminotransferase | L-Arogenate + Oxaloacetate ⇌ L-aspartate + Prephenate | cytosol | 2.6.1.57 | 537457.7.2163_20.peg or 537457.7.722_21.peg or 537457.7.763_17_20.peg or 537457.7.763_17_20.peg | -
prephenate dehydratase | H+ + Prephenate → CO2 + H2O + keto-phenylpyruvate | cytosol | 4.2.1.51 | 537457.7.1112_10_13.peg | -
Phenylalanine Transaminase | 2-Oxoglutarate + L-phenylalanine ⇌ L-glutamate + keto-phenylpyruvate | cytosol | 2.6.1.1, 2.6.1.42, 2.6.1.5, 2.6.1.57, 2.6.1.58, 2.6.1.9 | 537457.7.2163_20.peg or 537457.7.722_21.peg or 537457.7.763_17_20.peg or 537457.7.763_17_20.peg | -
3,4-Dihydroxy-L-phenylalanine:2-oxoglutarate aminotransferase | 2 L-dopa + 2 2-Oxoglutarate ⇌ 2 3-(4-hydroxyphenyl)pyruvate + 2 L-glutamate + O2 | cytosol | - | WP_005617201.1 | -
L-Phenylalanine Carboxy-Lyase | H+ + L-phenylalanine → CO2 + 2-phenylethanamine | cytosol | 4.1.1.28, 4.1.1.53 | APP7_RS01765 or WP_005619892.1 | -